Beta oxidation of unsaturated fatty acids (n-9) (peroxisomal) in Homo sapiens
Subsystem of Generic genome-scale metabolic model of Homo sapiens (QuantitativeBiology/ai-hackathon-humangem), a genome-scale metabolic model of Homo sapiens. It holds 38 reactions and 9 genes.

- FAD + palmitoleoyl-CoA ⇌ FADH2 + trans,cis-hexadeca-2,9-dienoyl-CoA in the peroxisome. medium-chain acyl-CoA dehydrogenase (palmitoleoyl-CoA) (EC 1.3.8.7, 1.3.8.8, 1.3.8.9, 1.3.3.6), encoded by ACOX3 or ACOX1. PMID 1047780, 11135616, 8973539.
- H2O + trans,cis-hexadeca-2,9-dienoyl-CoA → (S)-3-hydroxypalmitoleoyl-CoA in the peroxisome. enoyl-CoA hydratase (trans,cis-hexadeca-2,9-dienoyl-CoA) (EC 4.2.1.17), encoded by HADHA and EHHADH and ECI1 and ECI2. PMID 9920399, 10407780, 9568246, 7923814.
- (S)-3-hydroxypalmitoleoyl-CoA + NAD+ → 3-oxopalmitoleoyl-CoA + H+ + NADH in the peroxisome. 3-hydroxyacyl-CoA dehydrogenase ((S)-3-hydroxypalmitoleoyl-CoA) (EC 1.1.1.35, 1.1.1.211), encoded by ACAA1 and EHHADH and HSD17B4. PMID 7923814, 8319713, 11427448, 9920399.
- 3-oxopalmitoleoyl-CoA + CoA → (7Z)-tetradecenoyl-CoA + acetyl-CoA in the peroxisome. acetyl-CoA C-acyltransferase (3-oxopalmitoleoyl-CoA) (EC 2.3.1.16), encoded by ACAA1 and MYO5B. PMID 7923814, 9920399, 9568246.
- (7Z)-tetradecenoyl-CoA + FAD ⇌ FADH2 + trans,cis-myristo-2,7-dienoyl-CoA in the peroxisome. medium-chain acyl-CoA dehydrogenase ((7Z)-tetradecenoyl-CoA) (EC 1.3.8.7, 1.3.8.8, 1.3.8.9, 1.3.3.6), encoded by ACOX3 or ACOX1. PMID 1047780, 11135616, 8973539.
- H2O + trans,cis-myristo-2,7-dienoyl-CoA → cis-(3S)-hydroxytetradec-7-enoyl-CoA in the peroxisome. enoyl-CoA hydratase (trans,cis-myristo-2,7-dienoyl-CoA) (EC 4.2.1.17), encoded by HADHA and EHHADH and ECI1 and ECI2. PMID 9568246, 7923814, 9920399, 10407780.
- cis-(3S)-hydroxytetradec-7-enoyl-CoA + NAD+ → 3-oxomyrist-7-enoyl-CoA + H+ + NADH in the peroxisome. 3-hydroxyacyl-CoA dehydrogenase (cis-(3S)-hydroxytetradec-7-enoyl-CoA) (EC 1.1.1.35, 1.1.1.211), encoded by ACAA1 and EHHADH and HSD17B4. PMID 8319713, 11427448, 9920399, 7923814.
- 3-oxomyrist-7-enoyl-CoA + CoA → (5Z)-dodecenoyl-CoA + acetyl-CoA in the peroxisome. acetyl-CoA C-acyltransferase (3-oxomyrist-7-enoyl-CoA) (EC 2.3.1.16), encoded by ACAA1 and MYO5B. PMID 9920399, 9568246, 7923814.
- (2E)-dodecenoyl-CoA ⇌ (5Z)-dodecenoyl-CoA in the peroxisome. Delta(3)-Delta(2)-enoyl-CoA isomerase ((2E)-dodecenoyl-CoA) (EC 5.3.3.8), encoded by HADHA and EHHADH and ECI1 and ECI2.
- FAD + hexacosenoyl-CoA → FADH2 + trans,cis-2,17-hexacosadienoyl-CoA in the peroxisome. acyl-CoA oxidase (hexacosenoyl-CoA) (EC 1.3.3.6), encoded by ACOX3 or ACOX1.
- H2O + trans,cis-2,17-hexacosadienoyl-CoA → 3(S)-hydroxy-hexacosenoyl-CoA in the peroxisome. enoyl-CoA hydratase (trans,cis-2,17-hexacosadienoyl-CoA) (EC 4.2.1.17), encoded by HADHA and EHHADH and ECI1 and ECI2.
- 3(S)-hydroxy-hexacosenoyl-CoA + NAD+ → 3-oxo-hexacosenoyl-CoA + H+ + NADH in the peroxisome. 3-hydroxyacyl-CoA dehydrogenase (3(S)-hydroxy-hexacosenoyl-CoA) (EC 1.1.1.35, 1.1.1.211), encoded by ACAA1 and EHHADH and HSD17B4.
- 3-oxo-hexacosenoyl-CoA + CoA → (15Z)-tetracosenoyl-CoA + acetyl-CoA in the peroxisome. acetyl-CoA C-acyltransferase (3-oxo-hexacosenoyl-CoA) (EC 2.3.1.16), encoded by ACAA1 and MYO5B.
- (15Z)-tetracosenoyl-CoA + FAD → FADH2 + trans,cis-2,15-tetracosadienoyl-CoA in the peroxisome. acyl-CoA oxidase ((15Z)-tetracosenoyl-CoA) (EC 1.3.3.6), encoded by ACOX3 or ACOX1.
- H2O + trans,cis-2,15-tetracosadienoyl-CoA → 3(S)-hydroxy-cis-15-tetracosaenoyl-CoA in the peroxisome. enoyl-CoA hydratase (trans,cis-2,15-tetracosadienoyl-CoA) (EC 4.2.1.17), encoded by HADHA and EHHADH and ECI1 and ECI2.
- 3(S)-hydroxy-cis-15-tetracosaenoyl-CoA + NAD+ → 3-oxo-cis-15-tetracosaenoyl-CoA + H+ + NADH in the peroxisome. 3-hydroxyacyl-CoA dehydrogenase (3(S)-hydroxy-cis-15-tetracosaenoyl-CoA) (EC 1.1.1.35, 1.1.1.211), encoded by ACAA1 and EHHADH and HSD17B4.
- 3-oxo-cis-15-tetracosaenoyl-CoA + CoA → (13Z)-docosenoyl-CoA + acetyl-CoA in the peroxisome. acetyl-CoA C-acyltransferase (3-oxo-cis-15-tetracosaenoyl-CoA) (EC 2.3.1.16), encoded by ACAA1 and MYO5B.
- (13Z)-docosenoyl-CoA + FAD → FADH2 + trans,cis-2,13-docosadienoyl-CoA in the peroxisome. acyl-CoA oxidase ((13Z)-docosenoyl-CoA) (EC 1.3.3.6), encoded by ACOX3 or ACOX1.
- H2O + trans,cis-2,13-docosadienoyl-CoA → 3(S)-hydroxy-13-cis-docosenoyl-CoA in the peroxisome. enoyl-CoA hydratase (trans,cis-2,13-docosadienoyl-CoA) (EC 4.2.1.17), encoded by HADHA and EHHADH and ECI1 and ECI2.
- 3(S)-hydroxy-13-cis-docosenoyl-CoA + NAD+ → 3-oxo-13cis-docosenoyl-CoA + H+ + NADH in the peroxisome. 3-hydroxyacyl-CoA dehydrogenase (3(S)-hydroxy-13-cis-docosenoyl-CoA) (EC 1.1.1.35, 1.1.1.211), encoded by ACAA1 and EHHADH and HSD17B4.
- 3-oxo-13cis-docosenoyl-CoA + CoA → (11Z)-eicosenoyl-CoA + acetyl-CoA in the peroxisome. acetyl-CoA C-acyltransferase (3-oxo-13cis-docosenoyl-CoA) (EC 2.3.1.16), encoded by ACAA1 and MYO5B.
- (11Z)-eicosenoyl-CoA + FAD → FADH2 + trans,cis-2,11-eicosadienoyl-CoA in the peroxisome. acyl-CoA oxidase ((11Z)-eicosenoyl-CoA) (EC 1.3.3.6), encoded by ACOX3 or ACOX1.
- H2O + trans,cis-2,11-eicosadienoyl-CoA → 3(S)-hydroxy-11-cis-eicosenoyl-CoA in the peroxisome. enoyl-CoA hydratase (trans,cis-2,11-eicosadienoyl-CoA) (EC 4.2.1.17), encoded by HADHA and EHHADH and ECI1 and ECI2.
- 3(S)-hydroxy-11-cis-eicosenoyl-CoA + NAD+ → 3-oxo-11-cis-eicosenoyl-CoA + H+ + NADH in the peroxisome. 3-hydroxyacyl-CoA dehydrogenase (3(S)-hydroxy-11-cis-eicosenoyl-CoA) (EC 1.1.1.35, 1.1.1.211), encoded by ACAA1 and EHHADH and HSD17B4.
- 3-oxo-11-cis-eicosenoyl-CoA + CoA → acetyl-CoA + oleoyl-CoA in the peroxisome. acetyl-CoA C-acyltransferase (3-oxo-11-cis-eicosenoyl-CoA) (EC 2.3.1.16), encoded by ACAA1 and MYO5B.
- FAD + oleoyl-CoA → FADH2 + trans,cis-octadeca-2,9-dienoyl-CoA in the peroxisome. acyl-CoA oxidase (oleoyl-CoA) (EC 1.3.3.6), encoded by ACOX3 or ACOX1.
- H2O + trans,cis-octadeca-2,9-dienoyl-CoA → (S)-3-hydroxyoleyleoyl-CoA in the peroxisome. enoyl-CoA hydratase (trans,cis-octadeca-2,9-dienoyl-CoA) (EC 4.2.1.17), encoded by HADHA and EHHADH and ECI1 and ECI2.
- (S)-3-hydroxyoleyleoyl-CoA + NAD+ → 3-oxooleoyl-CoA + H+ + NADH in the peroxisome. 3-hydroxyacyl-CoA dehydrogenase ((S)-3-hydroxyoleyleoyl-CoA) (EC 1.1.1.35, 1.1.1.211), encoded by ACAA1 and EHHADH and HSD17B4.
- 3-oxooleoyl-CoA + CoA → 7-hexadecenoyl-CoA + acetyl-CoA in the peroxisome. acetyl-CoA C-acyltransferase (3-oxooleoyl-CoA) (EC 2.3.1.16), encoded by ACAA1 and MYO5B.
- 7-hexadecenoyl-CoA + FAD → FADH2 + trans,cis-hexadeca-2,7-dienoyl-CoA in the peroxisome. acyl-CoA oxidase (7-hexadecenoyl-CoA) (EC 1.3.3.6), encoded by ACOX3 or ACOX1. PMID 1047780, 8973539, 11135616.
- H2O + trans,cis-hexadeca-2,7-dienoyl-CoA → (S)-3-hydroxy-7-hexadecenoyl-CoA in the peroxisome. enoyl-CoA hydratase (trans,cis-hexadeca-2,7-dienoyl-CoA) (EC 4.2.1.17), encoded by HADHA and EHHADH and ECI1 and ECI2. PMID 9920399, 10407780, 9568246, 7923814.
- (S)-3-hydroxy-7-hexadecenoyl-CoA + NAD+ → 3-oxo-7-hexadecenoyl-CoA + H+ + NADH in the peroxisome. 3-hydroxyacyl-CoA dehydrogenase ((S)-3-hydroxy-7-hexadecenoyl-CoA) (EC 1.1.1.35, 1.1.1.211), encoded by ACAA1 and EHHADH and HSD17B4. PMID 7923814, 8319713, 11427448, 9920399.
- 3-oxo-7-hexadecenoyl-CoA + CoA → 5-tetradecenoyl-CoA + acetyl-CoA in the peroxisome. acetyl-CoA C-acyltransferase (3-oxo-7-hexadecenoyl-CoA) (EC 2.3.1.16), encoded by ACAA1 and MYO5B. PMID 7923814, 9920399, 9568246.
- 5-tetradecenoyl-CoA + FAD → FADH2 + trans,cis-myristo-2,5-dienoyl-CoA in the peroxisome. acyl-CoA oxidase (5-tetradecenoyl-CoA) (EC 1.3.3.6), encoded by ACOX3 or ACOX1. PMID 1047780, 8973539, 11135616.
- H2O + trans,cis-myristo-2,5-dienoyl-CoA → cis-(3S)-hydroxytetradec-5-enoyl-CoA in the peroxisome. enoyl-CoA hydratase (trans,cis-myristo-2,5-dienoyl-CoA) (EC 4.2.1.17), encoded by HADHA and EHHADH and ECI1 and ECI2. PMID 9568246, 7923814, 9920399, 10407780.
- cis-(3S)-hydroxytetradec-5-enoyl-CoA + NAD+ → 3-oxomyrist-5-enoyl-CoA + H+ + NADH in the peroxisome. 3-hydroxyacyl-CoA dehydrogenase (cis-(3S)-hydroxytetradec-5-enoyl-CoA) (EC 1.1.1.35, 1.1.1.211), encoded by ACAA1 and EHHADH and HSD17B4. PMID 8319713, 11427448, 9920399, 7923814.
- 3-oxomyrist-5-enoyl-CoA + CoA → (3Z)-dodecenoyl-CoA + acetyl-CoA in the peroxisome. acetyl-CoA C-acyltransferase (3-oxomyrist-5-enoyl-CoA) (EC 2.3.1.16), encoded by ACAA1 and MYO5B. PMID 9920399, 9568246, 7923814.
- (2E)-dodecenoyl-CoA ⇌ (3Z)-dodecenoyl-CoA in the peroxisome. 3-cis-Dodecenoyl-CoA delta3-cis-delta2-trans-isomerase (EC 5.3.3.8), encoded by HADHA and EHHADH and ECI1 and ECI2. PMID 8486162.